Organism: Escherichia coli O6:H1 (strain CFT073 / ATCC 700928 / UPEC)
Category: Metabolite Pathway / Metabolic
Propagated by homology from SMP0641440

Description:
Phospholipids are membrane components in E. coli. The major phospholipids of E. coli are phosphatidylethanolamine, phosphatidylglycerol, and cardiolipin. All phospholipids contain sn-glycerol-3-phosphate esterified with fatty acids at the sn-1 and sn-2 positions. The reaction starts from a glycerone phosphate (dihydroxyacetone phosphate) produced in glycolysis. The glycerone phosphate is transformed into an sn-glycerol 3-phosphate (glycerol 3 phosphate) by NADPH-driven glycerol-3-phosphate dehydrogenase. sn-Glycerol 3-phosphate is transformed to a 1-acyl-sn-glycerol 3-phosphate (lysophosphatidic acid). This can be achieved by an sn-glycerol-3-phosphate acyltransferase that interacts either with a long-chain acyl-CoA or with an acyl-[acp]. The 1-acyl-sn-glycerol 3-phosphate is transformed into a 1,2-diacyl-sn-glycerol 3-phosphate (phosphatidic acid) through a 1-acylglycerol-3-phosphate O-acyltransferase. This compound is then converted into a CPD-diacylglycerol through a CTP phosphatidate cytididyltransferase. CPD-diacylglycerol can be transformed either into an L-1-phosphatidylserine or an L-1-phosphatidylglycerol-phosphate through a phosphatidylserine synthase or a phosphatidylglycerophosphate synthase, respectively. The L-1-phosphatidylserine transforms into L-1-phosphatidylethanolamine through a phosphatidylserine decarboxylase. On the other hand, L-1-phosphatidylglycerol-phosphate gets transformed into an L-1-phosphatidyl-glycerol through a phosphatidylglycerophosphatase. These 2 products combine to produce a cardiolipin and an ethanolamine. The L-1 phosphatidyl-glycerol can also interact with cardiolipin synthase resulting in a glycerol and a cardiolipin.

References:
PMID 8041620, PMID 9278503, PMID 16738553, PMID 10074094, PMID 6251087, PMID 6997313, PMID 1557036, PMID 2995358, PMID 2002065, PMID 9205837, PMID 3042771, PMID 7610040, PMID 2846511, PMID 8940025, PMID 9097039, PMID 2846510, PMID 8905232

Pathway: Cardiolipin Biosynthesis CL(16:0/18:1(9Z)/18:1(9Z)/14:0) (SMP0672168)